Pyruvate metabolism in an organism or community that the file does not name
Subsystem of TBepi3475 (celawson87/reverseEcology), a genome-scale metabolic model of an organism or community that the file does not name. It holds 3 reactions and 4 genes.
The model file names no subsystems; reactions are grouped by the subsystem or pathway that their identifiers have in BiGG, VMH, KEGG or MetaCyc, so a group may be only a fragment of its pathway.

1. S-(2-Hydroxyacyl)glutathione hydrolase, EC 3.1.2.6
   H2O + (R)-S-Lactoylglutathione => GSH + H+ + D-Lactate  (cytosol)
   Genes: TBepi3475_CDS_1138

2. (S)-Malate:NADP+ oxidoreductase(oxaloacetate-decarboxylating), EC 1.1.1.40
   NADP + L-Malate => NADPH + CO2 + Pyruvate  (cytosol)
   Genes: TBepi3475_CDS_1903 or TBepi3475_CDS_1685

3. Orthophosphate:oxaloacetate carboxyl-lyase (phosphorylating), EC 4.1.1.31
   Phosphate + Oxaloacetate + 2 H+ <=> H2O + CO2 + Phosphoenolpyruvate  (cytosol)
   Genes: TBepi3475_CDS_1660